One subsystem of AGORA2 Serratia marcescens LCT SM213, a genome-scale metabolic model of Serratia marcescens LCT SM213, version 2.01: 21 reactions and 20 genes.

reaction | equation | compartment | EC | gene rule | PMID
4-amino-4-deoxychorismate synthase | chorismate + L-glutamine => 4-amino-4-deoxychorismate + L-glutamate | cytosol | 2.6.1.85 | UUS_RS0122990 or UUS_RS0105135 or UUS_RS0104405 | -
4-aminobenzoate synthase | 4-amino-4-deoxychorismate => 4-Aminobenzoate + H+ + Pyruvate | cytosol | 4.1.3.38 | UUS_RS0109010 | -
dihydropteroate synthase | 2-Amino-4-hydroxy-6-hydroxymethyl-7,8-dihydropteridine + 4-Aminobenzoate => Dihydropteroate + H2O | cytosol | 2.5.1.15 | UUS_RS0116095 | -
dihydrofolate synthase | ATP + Dihydropteroate + L-glutamate => ADP + 7,8-Dihydrofolate + H+ + phosphate | cytosol | 6.3.2.12 | UUS_RS0101300 and UUS_RS0101300 | -
dihydrofolate reductase | 7,8-Dihydrofolate + NADP+ <=> Folate + NADPH | cytosol | 1.5.1.3 | UUS_RS0105575 or (UUS_RS0106795 or UUS_RS0114825 or UUS_RS0106555) | -
Dihydrofolate Reductase | 7,8-Dihydrofolate + H+ + NADPH <=> NADP+ + 5,6,7,8-Tetrahydrofolate | cytosol | 1.5.1.3 | UUS_RS0105575 or (UUS_RS0106555 or UUS_RS0114825 or UUS_RS0106795) | -
TetrahydrofolateL-glutamate gamma-ligase (ADP-forming) | ATP + L-glutamate + 5,6,7,8-Tetrahydrofolate => ADP + H+ + phosphate + Tetrahydrofolyl-[Glu](2) | cytosol | 6.3.2.17 | UUS_RS0101300 and UUS_RS0101300 | -
dihydropteroate synthase | 2-Amino-4-hydroxy-6-hydroxymethyl-7,8-dihydropteridine diphosphate + 4-Aminobenzoate => Dihydropteroate + Diphosphate | cytosol | 2.5.1.15 | UUS_RS0116095 | -
Folylpolyglutamate Synthetase (10Fthf) | 10-Formyltetrahydrofolate + ATP + 4 L-glutamate => 10-formyltetrahydrofolate-[Glu](5) + ADP + 3 H2O + H+ + phosphate | cytosol | 6.3.2.17 | UUS_RS0101300 and UUS_RS0101300 | -
alkaline phosphatase (Dihydroneopterin) | 7,8-dihydroneopterin 3-triphosphate(4-) + 3 H2O => Dihydroneopterin + 2 H+ + 3 phosphate | cytosol | 3.1.3.1 | UUS_RS0110795 or UUS_RS0121495 | -
dihydroneopterin aldolase | Dihydroneopterin => 2-Amino-4-hydroxy-6-hydroxymethyl-7,8-dihydropteridine + glycolaldehyde | cytosol | 4.1.2.25 | UUS_RS0121540 | -
2-amino-4-hydroxy-6-hydroxymethyldihydropteridine diphosphokinase | 2-Amino-4-hydroxy-6-hydroxymethyl-7,8-dihydropteridine + ATP => 2-Amino-4-hydroxy-6-hydroxymethyl-7,8-dihydropteridine diphosphate + AMP + H+ | cytosol | 2.7.6.3 | UUS_RS0120915 | -
5-Formethyltetrahydrofolate Cyclo-Ligase | 5-formyltetrahydrofolate(2-) + ATP => ADP + 5,10-Methenyltetrahydrofolate + phosphate | cytosol | 6.3.3.2 | UUS_RS0120590 | -
Methenyltetrahydrofolate Cyclohydrolase | H2O + 5,10-Methenyltetrahydrofolate <=> 10-Formyltetrahydrofolate + H+ | cytosol | 3.5.4.9 | UUS_RS0112725 and UUS_RS0112725 | -
formyltetrahydrofolate deformylase | 10-Formyltetrahydrofolate + H2O => Formate + H+ + 5,6,7,8-Tetrahydrofolate | cytosol | 3.5.1.10 | UUS_RS0104905 | -
Methylenetetrahydrofolate Dehydrogenase (NADP) | 5,10-Methylenetetrahydrofolate + NADP+ <=> 5,10-Methenyltetrahydrofolate + NADPH | cytosol | 1.5.1.5 | UUS_RS0112725 and UUS_RS0112725 | -
methylenetetrahydrofolate reductase NADPH2 | 5-Methyltetrahydrofolate + NADP+ <=> 2 H+ + 5,10-Methylenetetrahydrofolate + NADPH | cytosol | 1.5.1.20 | UUS_RS0118760 | -
GTP 7, 8-8, 9-Dihydrolase | GTP + H2O => Formamidopyrimidine nucleoside triphosphate | cytosol | 3.5.4.16 | UUS_RS0110645 or UUS_RS0105360 | -
Formamidopyrimidine Nucleoside Triphosphate 7, 8-8, 9-Dihydrolase | Formamidopyrimidine nucleoside triphosphate + H2O => 2,5-Diaminopyrimidine nucleoside triphosphate + Formate + H+ | cytosol | 3.5.4.16 | UUS_RS0110645 or UUS_RS0105360 | -
GTP 7, 8-8, 9-Dihydrolase | 2,5-Diaminopyrimidine nucleoside triphosphate => 2,5-Diamino-6-(5-triphosphoryl-3,4-trihydroxy-2-oxopentyl)- amino-4-oxopyrimidine | cytosol | 3.5.4.16 | UUS_RS0110645 or UUS_RS0105360 | -
2-Amino-4-Hydroxy-6- (Erythro-1, 2, 3-Trihydroxypropyl) Dihydropteridine Triphosphate 7, 8-8, 9-Dihydrolase | 7,8-dihydroneopterin 3-triphosphate(4-) + H2O => 2,5-Diamino-6-(5-triphosphoryl-3,4-trihydroxy-2-oxopentyl)- amino-4-oxopyrimidine | cytosol | 3.5.4.16 | UUS_RS0110645 or UUS_RS0105360 | -

Subsystem: Folate metabolism